One subsystem of Mada106 (Talon-Jost/SynCom), a genome-scale metabolic model of an organism or community that the file does not name: 3 reactions and 13 genes.

reaction | equation | compartment | EC | gene rule | PMID
Acetyl-CoA:acetyl-CoA C-acetyltransferase | 2 Acetyl-CoA ⇌ CoA + Acetoacetyl-CoA | cytosol | 2.3.1.16, 2.3.1.9 | gnl_DSMZ_unitig_0_quiver_consensus_106268_105099 or gnl_DSMZ_unitig_0_quiver_consensus_1413812_1412655 or gnl_DSMZ_unitig_0_quiver_consensus_1456255_1457439 or gnl_DSMZ_unitig_0_quiver_consensus_39862_41064 or gnl_DSMZ_unitig_0_quiver_consensus_507328_508515 | -
Butyryl-CoA dehydrogenase (Etf complex) | 2 NADH + Crotonyl-CoA + 2 Oxidizedferredoxin → 2 NAD + Butyryl-CoA + 2 Reducedferredoxin | cytosol | 1.3.1.109 | gnl_DSMZ_unitig_0_quiver_consensus_2143555_2142407 or gnl_DSMZ_unitig_0_quiver_consensus_2304169_2303027 or gnl_DSMZ_unitig_0_quiver_consensus_2328967_2327798 or gnl_DSMZ_unitig_0_quiver_consensus_334719_333613 or gnl_DSMZ_unitig_0_quiver_consensus_44310_45413 or gnl_DSMZ_unitig_0_quiver_consensus_690165_691319 | -
butanoyl-CoA:acetyl-CoA C-butanoyltransferase | Acetyl-CoA + Butyryl-CoA ⇌ CoA + 3-Oxohexanoyl-CoA | cytosol | 2.3.1.9, 2.3.1.16 | gnl_DSMZ_unitig_0_quiver_consensus_1456255_1457514 or gnl_DSMZ_unitig_0_quiver_consensus_2229361_2230407 | -

Subsystem: L-lysine fermentation to acetate and butanoate